ArabidopsisCoreModel (emilpaulitz/PCM): Purine metabolism,
Organism: Arabidopsis thaliana
5 reactions and 6 genes.

- ATP + Guanosine triphosphate => Adenosine 5-phosphate + Guanosine 3'-diphosphate 5'-triphosphate in the chloroplast. ATP:GTP 3'-diphosphotransferase (EC 2.7.6.5), encoded by RSH3 or RSH2 or CRSH or RSH1. Imported from aragem model, gpr from Uniprot
- H2O + ADP-ribose => 4 H+ + Adenosine 5-phosphate + D-Ribose 5-phosphate in the chloroplast. ADP-ribose ribophosphohydrolase (EC 3.6.1.13, 3.6.1.21, 3.6.1.53), encoded by NUDX23 or NUDX14. Imported from aragem model, gpr from Uniprot
- H2O + ADP-ribose => 2 H+ + Adenosine 5-phosphate + alpha-D-Ribose 1-phosphate in the chloroplast. rxn01375 (EC 3.6.1.21), encoded by NUDX14. Imported from aragem model, gpr from Uniprot
- H2O + Guanosine 3',5'-bis(diphosphate) <=> H+ + Diphosphate, Pyrophosphate + Guanosine diphosphate in the chloroplast. guanosine-3',5'-bis(diphosphate) 3'-diphosphohydrolase (EC 3.1.7.2), no gene assigned. Evidence and GPR from Uniprot or BRENDA
- ATP + Formate + 5-phosphoribosylglycineamide => H+ + ADP + Orthophosphate + 5-phosphoribosyl-formylglycinamide in the chloroplast. formate:N1-(5-phospho-beta-D-ribosyl)glycinamide ligase (ADP-forming) (EC 6.3.1.21), no gene assigned. Evidence and GPR from Uniprot or BRENDA